Organism: Homo sapiens
Category: Metabolite Pathway / Metabolic

Steps:
1. NADH + Dihydroxyacetone phosphate + Hydrogen Ion => NAD + Glycerol 3-phosphate; catalyst: Glycerol-3-phosphate dehydrogenase [NAD(+)], cytoplasmic (GPD1)
2. Stearoyl-CoA + Glycerol 3-phosphate => Coenzyme A + LPA(18:0/0:0); catalyst: Glycerol-3-phosphate acyltransferase 1, mitochondrial (GPAM)
3. LPA(18:0/0:0) + Meadoyl-CoA => Coenzyme A + PA(18:0/20:3(5Z,8Z,11Z)); catalyst: 1-acyl-sn-glycerol-3-phosphate acyltransferase alpha (AGPAT1)
4. Water + PA(18:0/20:3(5Z,8Z,11Z)) => DG(18:0/20:3(5Z,8Z,11Z)/0:0) + Phosphate; catalyst: Phosphatidate phosphatase LPIN1 (LPIN1)
5. Oleoyl-CoA + DG(18:0/20:3(5Z,8Z,11Z)/0:0) => Coenzyme A + TG(18:0/20:3(5Z,8Z,11Z)/18:1(9Z)); catalyst: Diacylglycerol O-acyltransferase 1 (DGAT1)

Linked pathways:
Glycolysis via Dihydroxyacetone phosphate

Proteins:
Glycerol-3-phosphate acyltransferase 1, mitochondrial (GPAM, Q9HCL2); Glycerol-3-phosphate dehydrogenase [NAD(+)], cytoplasmic (GPD1, P21695); 1-acyl-sn-glycerol-3-phosphate acyltransferase alpha (AGPAT1, Q99943); Diacylglycerol O-acyltransferase 1 (DGAT1, O75907); Phosphatidate phosphatase LPIN1 (LPIN1, Q14693)

Metabolites:
Coenzyme A; DG(18:0/20:3(5Z,8Z,11Z)/0:0); Dihydroxyacetone phosphate; Glycerol 3-phosphate; Hydrogen Ion; LPA(18:0/0:0); Meadoyl-CoA; NAD; NADH; Oleoyl-CoA; PA(18:0/20:3(5Z,8Z,11Z)); Phosphate; Stearoyl-CoA; TG(18:0/20:3(5Z,8Z,11Z)/18:1(9Z)); Water

Summary:
A triglyceride (TG, triacylglycerol, TAG, or triacylglyceride) is an ester derived from glycerol and three fatty acids. Triglycerides are the main constituents of body fat in humans and other animals, as well as vegetable fat. They are also present in the blood to enable the bidirectional transference of adipose fat and blood glucose from the liver, and are a major component of human skin oils. (Wikipedia) De novo biosynthesis of triglycerides is also known as the phosphatidic acid pathway, and it is mainly associated with the liver and adipose tissue. All membrane-localized enzymes are coloured dark green in the image. First, dihydroxyacetone phosphate (or glycerone phosphate) from glycolysis is used by the cytosolic enzyme glycerol-3-phosphate dehydrogenase [NAD(+)] to synthesize sn-glycerol 3-phosphate. Second, the mitochondrial outer membrane enzyme glycerol-3-phosphate acyltransferase esterifies an acyl-group to the sn-1 position of sn-glycerol 3-phosphate to form 1-acyl-sn-glycerol 3-phosphate (lysophosphatidic acid or LPA). The next three steps are localized to the endoplasmic reticulum membrane. The enzyme 1-acyl-sn-glycerol-3-phosphate acyltransferase converts LPA into phosphatidic acid (1,2-diacyl-sn-glycerol 3-phosphate) by esterifying an acyl-group to the sn-2 position of the glycerol backbone. Next, magnesium-dependent phosphatidate phosphatase catalyzes the conversion of phosphatidic acid into diacylglycerol. Last, the enzyme diacylglycerol O-acyltransferase synthesizes triacylglycerol from diacylglycerol and a fatty acyl-CoA.

References:
PMID 18238778, PMID 21873652, PMID 16214399, PMID 8944226, PMID 24549054, PMID 7772607, PMID 14702039, PMID 17974005

Pathway: De Novo Triacylglycerol Biosynthesis TG(18:0/20:3(5Z,8Z,11Z)/18:1(9Z)) (SMP0018515, PW019390)